SRR9205697.asm1 (Gibbons-Lab/2021_microbiome_course_data): Tyrosine, Tryptophan, and Phenylalanine Metabolism
Organism: an organism or community that the file does not name
18 reactions and 16 genes.
The model file names no subsystems; reactions are grouped by the subsystem or pathway that their identifiers have in BiGG, VMH, KEGG or MetaCyc, so a group may be only a fragment of its pathway.

reaction | equation | compartment | EC | gene rule | PMID
3-deoxy-D-arabino-heptulosonate 7-phosphate synthetase | D-Erythrose 4-phosphate + H2O + Phosphoenolpyruvate => 2-Dehydro-3-deoxy-D-arabino-heptonate 7-phosphate + Phosphate | cytosol | 2.5.1.54 | k141_18_241 | -
3-dehydroquinate synthase | 2-Dehydro-3-deoxy-D-arabino-heptonate 7-phosphate => 3-Dehydroquinate + Phosphate | cytosol | 4.2.3.4 | k141_32_41 | -
3-dehydroquinate dehydratase, irreversible | 3-Dehydroquinate => 3-Dehydroshikimate + H2O | cytosol | 4.2.1.10 | k141_18_319 or k141_32_41 or k141_5_56 | -
Shikimate dehydrogenase | 3-Dehydroshikimate + H+ + NADPH <=> NADP+ + Shikimate | cytosol | 1.1.1.25, 1.1.1.282 | k141_32_41 or k141_59_40 | -
Shikimate kinase | ATP + Shikimate => ADP + H+ + Shikimate 5-phosphate | cytosol | 2.7.1.71 | k141_32_41 or k141_45_94 | -
3-phosphoshikimate 1-carboxyvinyltransferase | Phosphoenolpyruvate + Shikimate 5-phosphate <=> 5-O-(1-Carboxyvinyl)-3-phosphoshikimate + Phosphate | cytosol | 2.5.1.19 | k141_32_41 or k141_5_18 | -
Chorismate synthase | 5-O-(1-Carboxyvinyl)-3-phosphoshikimate => Chorismate + Phosphate | cytosol | 4.2.3.5 | k141_5_17 | -
Chorismate mutase | Chorismate => Prephenate | cytosol | 5.4.99.5 | k141_18_241 or k141_18_242 | -
Prephenate dehydrogenase | NAD+ + Prephenate => 3-(4-Hydroxyphenyl)pyruvate + CO2 + NADH | cytosol | 1.3.1.12 | k141_14_51 or k141_5_18 | -
Tyrosine transaminase | 2-Oxoglutarate + L-Tyrosine <=> 3-(4-Hydroxyphenyl)pyruvate + L-Glutamate | cytosol | 2.6.1.1, 2.6.1.5, 2.6.1.57, 2.6.1.9 | k141_29_24 or k141_29_40 or k141_51_30 or k141_6_69 | -
Phenylalanine transaminase | 2-Oxoglutarate + L-Phenylalanine <=> L-Glutamate + Phenylpyruvate | cytosol | 2.6.1.1, 2.6.1.5, 2.6.1.57, 2.6.1.9 | k141_29_24 or k141_29_40 or k141_51_30 or k141_6_69 | -
Prephenate dehydratase | H+ + Prephenate => CO2 + H2O + Phenylpyruvate | cytosol | 4.2.1.51, 4.2.1.91 | k141_18_242 | -
Anthranilate phosphoribosyltransferase | Anthranilate + 5-Phospho-alpha-D-ribose 1-diphosphate => Diphosphate + N-(5-Phospho-D-ribosyl)anthranilate | cytosol | 2.4.2.18 | - | -
Phosphoribosylanthranilate isomerase (irreversible) | N-(5-Phospho-D-ribosyl)anthranilate => 1-(2-Carboxyphenylamino)-1-deoxy-D-ribulose 5-phosphate | cytosol | 5.3.1.24 | - | -
Indole-3-glycerol-phosphate synthase | 1-(2-Carboxyphenylamino)-1-deoxy-D-ribulose 5-phosphate + H+ => C'-(3-Indolyl)-glycerol 3-phosphate + CO2 + H2O | cytosol | 4.1.1.48 | - | -
Tryptophan synthase (indoleglycerol phosphate) | C'-(3-Indolyl)-glycerol 3-phosphate + L-Serine => Glyceraldehyde 3-phosphate + H2O + L-Tryptophan | cytosol | 4.2.1.20 | - | -
Tryptophanase (L-tryptophan) | H2O + L-Tryptophan <=> Indole + Ammonium + Pyruvate | cytosol | 4.1.99.1 | k141_18_434 | -
Tryptophan synthase (indole) | Indole + L-Serine => H2O + L-Tryptophan | cytosol | 4.2.1.122, 4.2.1.20 | k141_59_68 | -

Genes: k141_18_241, k141_18_242, k141_5_17, k141_32_41, k141_18_319, k141_5_56, k141_29_24, k141_29_40, k141_51_30, k141_6_69, k141_14_51, k141_5_18, k141_59_40, k141_45_94, k141_18_434, k141_59_68